Lactobacillus crispatus DSM 20584 = JCM 1185 (Tjmoutinho/Lactobacillus): Purine metabolism
Organism: Lactobacillus crispatus DSM 20584 = JCM 1185 = ATCC 33820
36 reactions and 27 genes.
The model file names no subsystems; reactions are grouped by the subsystem or pathway that their identifiers have in BiGG, VMH, KEGG or MetaCyc, so a group may be only a fragment of its pathway.

- H2O + ATP → ADP + Phosphate + H+ in the cytosol. ATP phosphohydrolase (protein-secreting) (EC 3.6.1.15, 3.6.1.3, 3.6.1.5), encoded by 1423736_._4_._peg_._774.
- H2O + Guanosine 3',5'-bis(diphosphate) → PPi + GDP in the cytosol. guanosine-3',5'-bis(diphosphate) 3'-diphosphohydrolase (EC 3.1.7.2), encoded by 1423736_._4_._peg_._2056.
- ATP + AMP + H+ ⇌ 2 ADP in the cytosol. ATP:AMP phosphotransferase (EC 2.7.4.3), encoded by 1423736_._4_._peg_._865.
- GTP + trdrd → H2O + dGTP + trdox in the cytosol. 2'-Deoxyguanosine 5'-triphosphate:oxydized-thioredoxin 2'-oxidoreductase (EC 1.17.4.2), encoded by 1423736_._4_._peg_._1054.
- ATP + Deoxyguanosine ⇌ ADP + H+ + dGMP in the cytosol. ATP:deoxyguanosine 5'-phosphotransferase (EC 2.7.1.113), encoded by ((1423736_._4_._peg_._1204 or 1423736_._4_._peg_._1205) and (1423736_._4_._peg_._1204 or 1423736_._4_._peg_._1205)) or (1423736_._4_._peg_._1204 or 1423736_._4_._peg_._1205).
- ATP + H+ + dGMP ⇌ ADP + dGDP in the cytosol. ATP:(d)GMP phosphotransferase (EC 2.7.4.12, 2.7.4.8), encoded by 1423736_._4_._peg_._437 or 1423736_._4_._peg_._437.
- H2O + Adenosine ⇌ D-Ribose + Adenine in the cytosol. Adenosine ribohydrolase (EC 3.2.2.1, 3.2.2.7, 3.2.2.8), encoded by 1423736_._4_._peg_._622.
- H2O + Xanthosine ⇌ D-Ribose + XAN in the cytosol. Xanthosine ribohydrolase (EC 3.2.2.1, 3.2.2.8), encoded by 1423736_._4_._peg_._622.
- H2O + Inosine ⇌ D-Ribose + HYXN in the cytosol. Inosine ribohydrolase (EC 3.2.2.1, 3.2.2.2, 3.2.2.8), encoded by 1423736_._4_._peg_._622.
- H2O + Guanosine ⇌ D-Ribose + Guanine in the cytosol. Guanosine ribohydrolase (EC 3.2.2.1, 3.2.2.8), encoded by 1423736_._4_._peg_._622.
- PRPP + Guanine → PPi + H+ + GMP in the cytosol. GMP:diphosphate 5-phospho-alpha-D-ribosyltransferase (EC 2.4.2.22, 2.4.2.7, 2.4.2.8), encoded by 1423736_._4_._peg_._157 or 1423736_._4_._peg_._1714.
- NADPH + 2 H+ + GMP → NADP + NH3 + IMP in the cytosol. inosine-5'-phosphate:NADP+ oxidoreductase (aminating) (EC 1.6.6.8, 1.7.1.7), encoded by 1423736_._4_._peg_._587.
- GTP + L-Aspartate + IMP → Phosphate + GDP + 2 H+ + Adenylosuccinate in the cytosol. IMP:L-aspartate ligase (GDP-forming) (EC 6.3.4.4), encoded by 1423736_._4_._peg_._586.
- Adenylosuccinate ⇌ AMP + Fumarate in the cytosol. N6-(1,2-dicarboxyethyl)AMP AMP-lyase (fumarate-forming) (EC 4.3.2.2), encoded by 1423736_._4_._peg_._585 or 1423736_._4_._peg_._585.
- SAICAR ⇌ H+ + Fumarate + AICAR in the cytosol. 1-(5'-Phosphoribosyl)-5-amino-4-(N-succinocarboxamide)-imidazole AMP-lyase (EC 4.3.2.2), encoded by 1423736_._4_._peg_._585 or 1423736_._4_._peg_._585.
- H2O + NAD + IMP ⇌ NADH + H+ + XMP in the cytosol. IMP:NAD+ oxidoreductase (EC 1.1.1.205), encoded by 1423736_._4_._peg_._547.
- ATP + H+ + GMP ⇌ ADP + GDP in the cytosol. ATP:GMP phosphotransferase (EC 2.7.4.8), encoded by 1423736_._4_._peg_._437 or 1423736_._4_._peg_._437.
- H2O + H+ + Guanine → NH3 + XAN in the cytosol. Guanine aminohydrolase (EC 3.5.4.3), encoded by 1423736_._4_._peg_._1098.
- PRPP + XAN → PPi + H+ + XMP in the cytosol. XMP:pyrophosphate phosphoribosyltransferase (EC 2.4.2.22, 2.4.2.8), encoded by (1423736_._4_._peg_._157 or 1423736_._4_._peg_._1714) or 1423736_._4_._peg_._511.
- PRPP + HYXN → PPi + H+ + IMP in the cytosol. IMP:diphosphate phospho-D-ribosyltransferase (EC 2.4.2.8), encoded by 1423736_._4_._peg_._157 or 1423736_._4_._peg_._1714.
- PRPP + Adenine → PPi + AMP + H+ in the cytosol. AMP:diphosphate phospho-D-ribosyltransferase (EC 2.4.2.7, 2.4.2.8), encoded by 1423736_._4_._peg_._1905.
- H2O + ADPribose → AMP + 2 H+ + ribose-5-phosphate in the cytosol. ADPribose ribophosphohydrolase (EC 3.6.1.-, 3.6.1.13, 3.6.1.21), encoded by 1423736_._4_._peg_._1604.
- ATP + Deoxyadenosine ⇌ ADP + H+ + dAMP in the cytosol. ATP:deoxyadenosine 5'-phosphotransferase (EC 2.7.1.76), encoded by (1423736_._4_._peg_._1204 or 1423736_._4_._peg_._1205) and (1423736_._4_._peg_._1204 or 1423736_._4_._peg_._1205).
- ATP + H+ + dAMP ⇌ ADP + dADP in the cytosol. ATP:dAMP phosphotransferase (EC 2.7.4.11, 2.7.4.3), encoded by 1423736_._4_._peg_._865.
- ADP + trdrd → H2O + dADP + trdox in the cytosol. 2'-Deoxyadenosine 5'-diphosphate:oxidized-thioredoxin 2'-oxidoreductase (EC 1.17.4.1), encoded by (1423736_._4_._peg_._1432 or 1423736_._4_._peg_._1433) and 1423736_._4_._peg_._1431.
- ATP + GTP ⇌ AMP + 2 H+ + Guanosine 5'-triphosphate,3'-diphosphate in the cytosol. ATP:GTP 3'-diphosphotransferase (EC 2.7.6.5), encoded by 1423736_._4_._peg_._2056 or (1423736_._4_._peg_._106 or 1423736_._4_._peg_._1712).
- ATP → PPi + H+ + cAMP in the cytosol. ATP diphosphate-lyase (cyclizing; 3',5'-cyclic-AMP-forming) (EC 4.6.1.1), encoded by 1423736_._4_._peg_._107 or 1423736_._4_._peg_._107.
- H2O + 2',3'-Cyclic AMP → H+ + 3'-AMP in the cytosol. 2',3'-Cyclic AMP 3'-nucleotidohydrolase (EC 3.1.4.16), encoded by 1423736_._4_._peg_._2037.
- H2O + 2',3'-Cyclic GMP → H+ + Gp in the cytosol. 2',3'-Cyclic GMP 3'-nucleotidohydrolase (EC 3.1.4.16), encoded by 1423736_._4_._peg_._2037.
- ATP + Adenosine ⇌ ADP + AMP + H+ in the cytosol. ATP:adenosine 5'-phosphotransferase (EC 2.7.1.20, 2.7.1.74), encoded by 1423736_._4_._peg_._1640.
- GDP + trdrd → H2O + dGDP + trdox in the cytosol. 2'-Deoxyguanosine 5'-diphosphate:oxidized-thioredoxin 2'-oxidoreductase (EC 1.17.4.1), encoded by (1423736_._4_._peg_._1432 or 1423736_._4_._peg_._1433) and 1423736_._4_._peg_._1431.
- H2O + 5-Hydroxyisourate → H+ + 5-Hydroxy-2-oxo-4-ureido-2,5-dihydro-1H-imidazole-5-carboxylate in the cytosol. 5-Hydroxyisourate amidohydrolase (EC 3.5.2.17), encoded by 1423736_._4_._peg_._935.
- 5-Hydroxy-2-oxo-4-ureido-2,5-dihydro-1H-imidazole-5-carboxylate → CO2 + (R)-Allantoin in the cytosol. rxn04457, no gene assigned.
- H2O + H+ + Deoxyadenosine → NH3 + Deoxyinosine in the cytosol. Deoxyadenosine aminohydrolase (EC 3.5.4.4), encoded by 1423736_._4_._peg_._1098.
- H2O + H+ + Adenosine → NH3 + Inosine in the cytosol. Adenosine aminohydrolase (EC 3.5.4.4), encoded by 1423736_._4_._peg_._1098.
- ATP + trdrd → H2O + dATP + trdox in the cytosol. 2'-Deoxyadenosine 5'-triphosphate:oxydized-thioredoxin 2'-oxidoreductase (EC 1.17.4.2), encoded by 1423736_._4_._peg_._1054.

Genes: 1423736_._4_._peg_._157, 1423736_._4_._peg_._1714, 1423736_._4_._peg_._774, 1423736_._4_._peg_._585, 1423736_._4_._peg_._2056, 1423736_._4_._peg_._587, 1423736_._4_._peg_._865, 1423736_._4_._peg_._1054, 1423736_._4_._peg_._1204, 1423736_._4_._peg_._1205, 1423736_._4_._peg_._622, 1423736_._4_._peg_._1905, 1423736_._4_._peg_._586, 1423736_._4_._peg_._437, 1423736_._4_._peg_._511, 1423736_._4_._peg_._1604, 1423736_._4_._peg_._1432, 1423736_._4_._peg_._1433, 1423736_._4_._peg_._1431, 1423736_._4_._peg_._106, 1423736_._4_._peg_._1712, 1423736_._4_._peg_._107, 1423736_._4_._peg_._2037, 1423736_._4_._peg_._547, 1423736_._4_._peg_._1640, 1423736_._4_._peg_._935, 1423736_._4_._peg_._1098